One subsystem of 339862.0 (lanl/friendlyNets), a genome-scale metabolic model of Desulfosporosinus youngiae: 7 reactions and 8 genes.
The model file names no subsystems; reactions are grouped by the subsystem or pathway that their identifiers have in BiGG, VMH, KEGG or MetaCyc, so a group may be only a fragment of its pathway.

1. sn-Glycero-3-phosphocholine glycerophosphohydrolase, EC 3.1.4.2, 3.1.4.46
   Glycerophosphocholine + H2O → Choline + H+ + Glycerol-3-phosphate  (cytosol)
   Genes: EHQ89450.1 or EHQ90921.1

2. sn-Glycerol-3-phosphate:NADP+ 2-oxidoreductase, EC 1.1.1.94
   NADP + Glycerol-3-phosphate ⇌ NADPH + H+ + Glycerone-phosphate  (cytosol)
   Genes: EHQ88199.1

3. sn-Glycerol-3-phosphate:NAD+ 2-oxidoreductase, EC 1.1.1.8, 1.1.1.94
   NAD + Glycerol-3-phosphate ⇌ NADH + H+ + Glycerone-phosphate  (cytosol)
   Genes: EHQ88199.1

4. sn-Glycerol-3-phosphate:(acceptor) 2-oxidoreductase, EC 1.1.5.3, 1.1.99.5
   FAD + H+ + Glycerol-3-phosphate ⇌ Glycerone-phosphate + FADH2  (cytosol)
   Genes: EHQ92207.1 or EHQ92206.1

5. CTP:sn-glycerol-3-phosphate cytidylyltransferase, EC 2.7.7.39
   CTP + Glycerol-3-phosphate → PPi + CDPglycerol  (cytosol)

6. sn-Glycero-3-phosphoethanolamine glycerophosphohydrolase, EC 3.1.4.2, 3.1.4.46
   Glycerophosphoethanolamine + H2O → H+ + Glycerol-3-phosphate + Aminoethanol  (cytosol)
   Genes: EHQ89450.1 or EHQ90921.1

7. ethanolamine ammonia-lyase (acetaldehyde-forming), EC 4.3.1.7
   Aminoethanol → Acetaldehyde + NH3  (cytosol)
   Genes: EHQ88781.1 or EHQ88780.1 or EHQ88782.1

Subsystem: Glycerophospholipid metabolism